Cardiolipin Biosynthesis CL(i-14:0/18:0/i-18:0/23:0) (PW242037)

Organism: Homo sapiens
Category: Metabolic

Description
Cardiolipin (CL) is an important component of the inner mitochondrial membrane where it constitutes about 20% of the total lipid composition. It is essential for the optimal function of numerous enzymes that are involved in mitochondrial energy metabolism (Wikipedia). Cardiolipin biosynthesis occurs mainly in the mitochondria, but there also exists an alternative synthesis route for CDP-diacylglycerol that takes place in the endoplasmic reticulum. This second route may supplement this pathway. All membrane-localized enzymes are coloured dark green in the image. First, dihydroxyacetone phosphate (or glycerone phosphate) from glycolysis is used by the cytosolic enzyme glycerol-3-phosphate dehydrogenase [NAD(+)] to synthesize sn-glycerol 3-phosphate. Second, the mitochondrial outer membrane enzyme glycerol-3-phosphate acyltransferase esterifies an acyl-group to the sn-1 position of sn-glycerol 3-phosphate to form 1-acyl-sn-glycerol 3-phosphate (lysophosphatidic acid or LPA). Third, the enzyme 1-acyl-sn-glycerol-3-phosphate acyltransferase converts LPA into phosphatidic acid (PA or 1,2-diacyl-sn-glycerol 3-phosphate) by esterifying an acyl-group to the sn-2 position of the glycerol backbone. PA is then transferred to the inner mitochondrial membrane to continue cardiolipin synthesis. Fourth, magnesium-dependent phosphatidate cytidylyltransferase catalyzes the conversion of PA into CDP-diacylglycerol. Fifth, CDP-diacylglycerol--glycerol-3-phosphate 3-phosphatidyltransferase synthesizes phosphatidylglycerophosphate (PGP). Sixth, phosphatidylglycerophosphatase and protein-tyrosine phosphatase dephosphorylates PGP to form phosphatidylglycerol (PG). Last, cardiolipin synthase catalyzes the synthesis of cardiolipin by transferring a phosphatidyl group from a second CDP-diacylglycerol to PG. It requires a divalent metal cation cofactor.

Reactions among these elements
1. Dihydroxyacetone phosphate + NADH => Glycerol 3-phosphate + NAD; catalysed by Glycerol-3-phosphate dehydrogenase [NAD(+)], cytoplasmic (GPD1)
2. Isotetradecanoyl-CoA + Glycerol 3-phosphate => Coenzyme A + LysoPA(i-14:0/0:0); catalysed by Glycerol-3-phosphate acyltransferase (GPAM)

Proteins
Glycerol-3-phosphate dehydrogenase [NAD(+)], cytoplasmic (GPD1, P21695); 1-Acyl-sn-glycerol-3-phosphate acyltransferase epsilon (AGPAT5, Q9NUQ2); Phosphatidate cytidylyltransferase 2 (CDS2, O95674); CDP-diacylglycerol--glycerol-3-phosphate 3-phosphatidyltransferase, mitochondrial (PGS1, Q32NB8); Phosphatidylglycerophosphatase and protein-tyrosine phosphatase 1 (PTPMT1, Q8WUK0); Cardiolipin synthase (CRLS1, Q9UJA2); Glycerol-3-phosphate acyltransferase

Genes in the diagram
GPAM

Metabolites
Coenzyme A; Cytidine monophosphate; Cytidine triphosphate; Dihydroxyacetone phosphate; Glycerol 3-phosphate; Hydrogen Ion; Isotetradecanoyl-CoA; LysoPA(i-14:0/0:0); NAD; NADH; PG(16:0/16:0); Phosphate; Pyrophosphate; Stearoyl-CoA; Water

References
PMID 16678169, PMID 21173190, PMID 22409430, PMID 18238778